A KEGG organism pathway
Organism: Colius striatus (speckled mousebird) (Eukaryotes > Animals > Birds > other Telluraves)
Derived from the reference map by orthology, which does not show that the pathway is active here.

Reaction sequence 1:
Step 1: beta-D-Glucose 6-phosphate <=> D-Glucono-1,5-lactone 6-phosphate. beta-D-Glucose 6-phosphate + NADP+ <=> D-Glucono-1,5-lactone 6-phosphate + NADPH + H+ (R02736, EC 1.1.1.363, 1.1.1.49). Catalysed by hexose-6-phosphate dehydrogenase: H6PD (104561086).
Step 2: D-Glucono-1,5-lactone 6-phosphate <=> 6-Phospho-D-gluconate. D-Glucono-1,5-lactone 6-phosphate + H2O <=> 6-Phospho-D-gluconate (R02035, EC 3.1.1.31). Catalysed by hexose-6-phosphate dehydrogenase: H6PD.
Step 3: 6-Phospho-D-gluconate <=> D-Ribulose 5-phosphate. 6-Phospho-D-gluconate + NADP+ <=> D-Ribulose 5-phosphate + CO2 + NADPH + H+ (R01528, EC 1.1.1.44). Catalysed by 6-phosphogluconate dehydrogenase: PGD (104550323). Alternatively: 6-Phospho-D-gluconate + NAD+ <=> D-Ribulose 5-phosphate + CO2 + NADH + H+ (R10221, EC 1.1.1.343). Catalysed by 6-phosphogluconate dehydrogenase: PGD.
Step 4: D-Ribulose 5-phosphate <=> D-Xylulose 5-phosphate (R01529, EC 5.1.3.1). Catalysed by ribulose-phosphate 3-epimerase: RPE (104551774).
Step 5: From the product of step 3: D-Ribulose 5-phosphate <=> D-Ribose 5-phosphate. D-Ribose 5-phosphate <=> D-Ribulose 5-phosphate (R01056, EC 5.3.1.6). Catalysed by ribose 5-phosphate isomerase A: RPIA (104550988).
Step 6: D-Ribose 5-phosphate + D-Xylulose 5-phosphate <=> Sedoheptulose 7-phosphate + D-Glyceraldehyde 3-phosphate. Sedoheptulose 7-phosphate + D-Glyceraldehyde 3-phosphate <=> D-Ribose 5-phosphate + D-Xylulose 5-phosphate (R01641, EC 2.2.1.1). Catalysed by transketolase: TKT (104556581).
Step 7: Sedoheptulose 7-phosphate + D-Glyceraldehyde 3-phosphate <=> D-Erythrose 4-phosphate + D-Fructose 6-phosphate (R08575, EC 2.2.1.2). Catalysed by transaldolase: TALDO1 (104551218).
Step 8: D-Erythrose 4-phosphate + D-Xylulose 5-phosphate <=> D-Fructose 6-phosphate + D-Glyceraldehyde 3-phosphate. D-Fructose 6-phosphate + D-Glyceraldehyde 3-phosphate <=> D-Erythrose 4-phosphate + D-Xylulose 5-phosphate (R01067, EC 2.2.1.1). Catalysed by transketolase: TKT.
Step 9: D-Fructose 6-phosphate <=> alpha-D-Glucose 6-phosphate. alpha-D-Glucose 6-phosphate <=> D-Fructose 6-phosphate (R13199, EC 5.3.1.9). Catalysed by glucose-6-phosphate isomerase: GPI (104550188).
Step 10: alpha-D-Glucose 6-phosphate <=> beta-D-Glucose 6-phosphate (R02739, EC 5.3.1.9). Catalysed by glucose-6-phosphate isomerase: GPI.

Reaction sequence 2 (genes listed for only part of it):
Step 1: CO2 + D-Ribulose 1,5-bisphosphate <=> 3-Phospho-D-glycerate. Reaction R00024. No gene is listed for this step.
Step 2: 3-Phospho-D-glycerate <=> 3-Phospho-D-glyceroyl phosphate. ATP + 3-Phospho-D-glycerate <=> ADP + 3-Phospho-D-glyceroyl phosphate (R01512, EC 2.7.2.3). Catalysed by phosphoglycerate kinase: PGK1 (104550891).
Step 3: 3-Phospho-D-glyceroyl phosphate <=> D-Glyceraldehyde 3-phosphate. D-Glyceraldehyde 3-phosphate + Orthophosphate + NAD+ <=> 3-Phospho-D-glyceroyl phosphate + NADH + H+ (R01061, EC 1.2.1.12). Catalysed by glyceraldehyde 3-phosphate dehydrogenase (phosphorylating): GAPDH (104563645).
Step 4: D-Glyceraldehyde 3-phosphate <=> Glycerone phosphate (R01015, EC 5.3.1.1). Catalysed by triosephosphate isomerase (TIM): TPI1 (104556475).
Step 5: D-Glyceraldehyde 3-phosphate + Glycerone phosphate <=> D-Fructose 1,6-bisphosphate. D-Fructose 1,6-bisphosphate <=> Glycerone phosphate + D-Glyceraldehyde 3-phosphate (R01068, EC 4.1.2.13). Catalysed by fructose-bisphosphate aldolase, class I: ALDOC (104550324), ALDOB (104555793).
Step 6: D-Fructose 1,6-bisphosphate <=> D-Fructose 6-phosphate. D-Fructose 1,6-bisphosphate + H2O <=> D-Fructose 6-phosphate + Orthophosphate (R00762, EC 3.1.3.11). Catalysed by fructose-1,6-bisphosphatase I: FBP2 (104561518), FBP1 (104561519).
Step 7: D-Fructose 6-phosphate + D-Glyceraldehyde 3-phosphate <=> D-Erythrose 4-phosphate + D-Xylulose 5-phosphate. Reaction R01067 (TKT), as in step 8 of reaction sequence 1.
Step 8: D-Erythrose 4-phosphate + Glycerone phosphate <=> Sedoheptulose 1,7-bisphosphate. Sedoheptulose 1,7-bisphosphate <=> Glycerone phosphate + D-Erythrose 4-phosphate (R01829, EC 4.1.2.13). Catalysed by fructose-bisphosphate aldolase, class I: ALDOC, ALDOB.
Step 9: From the product of step 7: D-Erythrose 4-phosphate + D-Fructose 6-phosphate <=> Sedoheptulose 7-phosphate + D-Glyceraldehyde 3-phosphate. Reaction R08575 (TALDO1), as in step 7 of reaction sequence 1.
Step 10: From the product of step 8: Sedoheptulose 1,7-bisphosphate <=> Sedoheptulose 7-phosphate. Reaction R01845. No gene is listed for this step.
Step 11: Sedoheptulose 7-phosphate + D-Glyceraldehyde 3-phosphate <=> D-Ribose 5-phosphate + D-Xylulose 5-phosphate. Reaction R01641 (TKT), as in step 6 of reaction sequence 1.
Step 12: D-Ribose 5-phosphate <=> D-Ribulose 5-phosphate. Reaction R01056 (RPIA), as in step 5 of reaction sequence 1.
Step 13: From the product of step 11: D-Xylulose 5-phosphate <=> D-Ribulose 5-phosphate. Reaction R01529 (RPE), as in step 4 of reaction sequence 1.
Step 14: D-Ribulose 5-phosphate <=> D-Ribulose 1,5-bisphosphate. Reaction R01523. No gene is listed for this step.

Further reactions:
- Acetyl-CoA <=> Malonyl-CoA. ATP + Acetyl-CoA + HCO3- <=> ADP + Orthophosphate + Malonyl-CoA (R00742, EC 6.4.1.2). Catalysed by acetyl-CoA carboxylase / biotin carboxylase 1: ACACA (104560473).
- 3-Hydroxypropionyl-CoA <=> Propenoyl-CoA. 3-Hydroxypropionyl-CoA <=> Propenoyl-CoA + H2O (R03045, EC 4.2.1.17). Catalysed by enoyl-CoA hydratase: ECHS1 (104553786); enoyl-CoA hydratase / 3-hydroxyacyl-CoA dehydrogenase / 3,2-trans-enoyl-CoA isomerase: EHHADH (104558711); enoyl-CoA hydratase / long-chain 3-hydroxyacyl-CoA dehydrogenase: HADHA (104557761).
- Propanoyl-CoA <=> (S)-Methylmalonyl-CoA. ATP + Propanoyl-CoA + HCO3- <=> ADP + Orthophosphate + (S)-Methylmalonyl-CoA (R01859, EC 6.4.1.3). Catalysed by propionyl-CoA carboxylase alpha subunit: PCCA (104563791); propionyl-CoA carboxylase beta subunit: PCCB (104560289).
- (S)-Methylmalonyl-CoA <=> (R)-Methylmalonyl-CoA. (R)-Methylmalonyl-CoA <=> (S)-Methylmalonyl-CoA (R02765, EC 5.1.99.1). Catalysed by methylmalonyl-CoA/ethylmalonyl-CoA epimerase: MCEE (104552314).
- (R)-Methylmalonyl-CoA <=> Succinyl-CoA (R00833, EC 5.4.99.2). Catalysed by methylmalonyl-CoA mutase: MMUT (104555470).
- Succinate <=> Fumarate. Quinone + Succinate <=> Hydroquinone + Fumarate (R02164, EC 1.3.5.1). Catalysed by succinate dehydrogenase (ubiquinone) flavoprotein subunit: SDHA (104550276); succinate dehydrogenase (ubiquinone) iron-sulfur subunit: SDHB (104553762); succinate dehydrogenase (ubiquinone) cytochrome b560 subunit: SDHC (104554631); succinate dehydrogenase (ubiquinone) membrane anchor subunit: SDHD (104553433).
- Fumarate <=> (S)-Malate. (S)-Malate <=> Fumarate + H2O (R01082, EC 4.2.1.2). Catalysed by fumarate hydratase, class II: FH (104550060).
- Crotonoyl-CoA <=> (S)-3-Hydroxybutanoyl-CoA. (S)-3-Hydroxybutanoyl-CoA <=> Crotonoyl-CoA + H2O (R03026, EC 4.2.1.17). Catalysed by enoyl-CoA hydratase: ECHS1; enoyl-CoA hydratase / 3-hydroxyacyl-CoA dehydrogenase / 3,2-trans-enoyl-CoA isomerase: EHHADH; enoyl-CoA hydratase / long-chain 3-hydroxyacyl-CoA dehydrogenase: HADHA.
- (S)-3-Hydroxybutanoyl-CoA <=> Acetoacetyl-CoA. (S)-3-Hydroxybutanoyl-CoA + NAD+ <=> Acetoacetyl-CoA + NADH + H+ (R01975, EC 1.1.1.35). Catalysed by 3-hydroxyacyl-CoA dehydrogenase: HADH (104558671); enoyl-CoA hydratase / 3-hydroxyacyl-CoA dehydrogenase / 3,2-trans-enoyl-CoA isomerase: EHHADH.
- Acetoacetyl-CoA <=> Acetyl-CoA. 2 Acetyl-CoA <=> CoA + Acetoacetyl-CoA (R00238, EC 2.3.1.9). Catalysed by acetyl-CoA C-acetyltransferase: ACAT2 (104550224), ACAT1 (104559716).
- Oxaloacetate <=> (S)-Malate. (S)-Malate + NAD+ <=> Oxaloacetate + NADH + H+ (R00342, EC 1.1.1.37). Catalysed by malate dehydrogenase: MDH1 (104554920); malate dehydrogenase: MDH2 (104550940).
- 2-Oxoglutarate <=> Isocitrate. Isocitrate + NADP+ <=> 2-Oxoglutarate + CO2 + NADPH + H+ (R00267, EC 1.1.1.42). Catalysed by isocitrate dehydrogenase: IDH1 (104558262).
- Isocitrate <=> cis-Aconitate. Isocitrate <=> cis-Aconitate + H2O (R01900, EC 4.2.1.3). Catalysed by aconitate hydratase: ACO1 (104550094), ACO2 (104550208).
- cis-Aconitate <=> Citrate. Citrate <=> cis-Aconitate + H2O (R01325, EC 4.2.1.3). Catalysed by aconitate hydratase: ACO1, ACO2.
- Citrate <=> Acetyl-CoA. ATP + Citrate + CoA <=> ADP + Orthophosphate + Acetyl-CoA + Oxaloacetate (R00352, EC 2.3.3.8). Catalysed by ATP citrate (pro-S)-lyase: ACLY (104559491).
- (2S)-Ethylmalonyl-CoA <=> (2R)-Ethylmalonyl-CoA (R09979, EC 5.1.99.1). Catalysed by methylmalonyl-CoA/ethylmalonyl-CoA epimerase: MCEE.
- Isocitrate <=> Oxalosuccinate. Isocitrate + NADP+ <=> Oxalosuccinate + NADPH + H+ (R01899, EC 1.1.1.42). Catalysed by isocitrate dehydrogenase: IDH1.
- Oxalosuccinate <=> 2-Oxoglutarate. Oxalosuccinate <=> 2-Oxoglutarate + CO2 (R00268, EC 1.1.1.42). Catalysed by isocitrate dehydrogenase: IDH1.
- 2-Oxoglutarate <=> L-Glutamate. L-Glutamate + NADP+ + H2O <=> 2-Oxoglutarate + Ammonia + NADPH + H+ (R00248, EC 1.4.1.3). Catalysed by glutamate dehydrogenase (NAD(P)+): GLUD1 (104550540).
- L-2-Aminoadipate <=> 2-Oxoadipate. L-2-Aminoadipate + 2-Oxoglutarate <=> 2-Oxoadipate + L-Glutamate (R01939, EC 2.6.1.39). Catalysed by kynurenine/2-aminoadipate aminotransferase: AADAT (104555407).
- Glycine <=> L-Serine. 5,10-Methylenetetrahydrofolate + Glycine + H2O <=> Tetrahydrofolate + L-Serine (R00945, EC 2.1.2.1). Catalysed by glycine hydroxymethyltransferase: SHMT1 (104549694).
- Hydroxypyruvate <=> D-Glycerate. D-Glycerate + NAD+ <=> Hydroxypyruvate + NADH + H+ (R01388, EC 1.1.1.81). Catalysed by glyoxylate/hydroxypyruvate reductase: GRHPR (104549537).
- D-Glycerate <=> 2-Phospho-D-glycerate. D-Glycerate + ATP <=> 2-Phospho-D-glycerate + ADP (R08572, EC 2.7.1.165). Catalysed by glycerate 2-kinase: GLYCTK (104557443).
- 2-Phospho-D-glycerate <=> Phosphoenolpyruvate. 2-Phospho-D-glycerate <=> Phosphoenolpyruvate + H2O (R00658, EC 4.2.1.11). Catalysed by enolase 1/2/3: ENO2 (104550644), ENO1 (104551154).
- 5-Carboxy-2-pentenoyl-CoA <=> (3S)-3-Hydroxyadipyl-CoA. 5-Carboxy-2-pentenoyl-CoA + H2O <=> (3S)-3-Hydroxyadipyl-CoA (R06942, EC 4.2.1.17). Catalysed by enoyl-CoA hydratase: ECHS1; enoyl-CoA hydratase / 3-hydroxyacyl-CoA dehydrogenase / 3,2-trans-enoyl-CoA isomerase: EHHADH; enoyl-CoA hydratase / long-chain 3-hydroxyacyl-CoA dehydrogenase: HADHA.
- (3S)-3-Hydroxyadipyl-CoA <=> 3-Oxoadipyl-CoA. (3S)-3-Hydroxyadipyl-CoA + NAD+ <=> 3-Oxoadipyl-CoA + NADH + H+ (R06941, EC 1.1.1.35). Catalysed by 3-hydroxyacyl-CoA dehydrogenase: HADH; enoyl-CoA hydratase / 3-hydroxyacyl-CoA dehydrogenase / 3,2-trans-enoyl-CoA isomerase: EHHADH.
- Oxaloacetate <=> L-Aspartate. L-Aspartate + 2-Oxoglutarate <=> Oxaloacetate + L-Glutamate (R00355, EC 2.6.1.1). Catalysed by aspartate aminotransferase, cytoplasmic: GOT1 (104556194); aspartate aminotransferase, mitochondrial: GOT2 (104554036).
- Pyruvate <=> L-Alanine. L-Alanine + 2-Oxoglutarate <=> Pyruvate + L-Glutamate (R00258, EC 2.6.1.2). Catalysed by alanine transaminase: GPT2 (104557365).
- Acetate <=> Acetyl-CoA. ATP + Acetate + CoA <=> AMP + Diphosphate + Acetyl-CoA (R00235, EC 6.2.1.1). Catalysed by acetyl-CoA synthetase: ACSS1 (104558871), ACSS2 (104561277).
- Formate + Tetrahydrofolate <=> 10-Formyltetrahydrofolate. Tetrahydrofolate + Formate + ATP <=> ADP + Orthophosphate + 10-Formyltetrahydrofolate (R00943, EC 6.3.4.3). Catalysed by methylenetetrahydrofolate dehydrogenase (NADP+) / methenyltetrahydrofolate cyclohydrolase / formyltetrahydrofolate synthetase: MTHFD1 (104550042).
- 10-Formyltetrahydrofolate <=> 5,10-Methenyltetrahydrofolate. 5,10-Methenyltetrahydrofolate + H2O <=> 10-Formyltetrahydrofolate + H+ (R01655, EC 3.5.4.9). Catalysed by methylenetetrahydrofolate dehydrogenase (NADP+) / methenyltetrahydrofolate cyclohydrolase / formyltetrahydrofolate synthetase: MTHFD1.
- 5,10-Methenyltetrahydrofolate <=> 5,10-Methylenetetrahydrofolate. 5,10-Methylenetetrahydrofolate + NADP+ <=> 5,10-Methenyltetrahydrofolate + NADPH (R01220, EC 1.5.1.5). Catalysed by methylenetetrahydrofolate dehydrogenase (NADP+) / methenyltetrahydrofolate cyclohydrolase / formyltetrahydrofolate synthetase: MTHFD1.
- (2R)-3-Sulfolactate <=> 3-Sulfopyruvate. (2R)-3-Sulfolactate + NAD+ <=> 3-Sulfopyruvate + NADH + H+ (R07136, EC 1.1.1.37). Catalysed by malate dehydrogenase: MDH1; malate dehydrogenase: MDH2.
- 3-Oxopropanoate <=> Acetyl-CoA. 3-Oxopropanoate + CoA + NAD+ <=> Acetyl-CoA + CO2 + NADH + H+ (R00705, EC 1.2.1.18, 1.2.1.27). Catalysed by malonate-semialdehyde dehydrogenase (acetylating) / methylmalonate-semialdehyde dehydrogenase: ALDH6A1 (104554922).
- 3-Oxopropanoate <=> Acetyl-CoA. 3-Oxopropanoate + CoA + NADP+ <=> Acetyl-CoA + CO2 + NADPH + H+ (R00706, EC 1.2.1.18). Catalysed by malonate-semialdehyde dehydrogenase (acetylating) / methylmalonate-semialdehyde dehydrogenase: ALDH6A1.
- D-Fructose 6-phosphate <=> D-Fructose 1,6-bisphosphate. ATP + D-Fructose 6-phosphate <=> ADP + D-Fructose 1,6-bisphosphate (R00756, EC 2.7.1.11). Catalysed by 6-phosphofructokinase 1: PFKP (104559839).
- (S)-Malate <=> Pyruvate + CO2. (S)-Malate + NADP+ <=> Pyruvate + CO2 + NADPH + H+ (R00216, EC 1.1.1.40). Catalysed by malate dehydrogenase (oxaloacetate-decarboxylating)(NADP+): ME3 (104554690).
- Sulfate <=> Adenylyl sulfate. ATP + Sulfate <=> Diphosphate + Adenylyl sulfate (R00529, EC 2.7.7.4). Catalysed by 3'-phosphoadenosine 5'-phosphosulfate synthase: PAPSS2 (104552967), PAPSS1 (104560683).
- Adenylyl sulfate <=> 3'-Phosphoadenylyl sulfate. ATP + Adenylyl sulfate <=> ADP + 3'-Phosphoadenylyl sulfate (R00509, EC 2.7.1.25). Catalysed by 3'-phosphoadenosine 5'-phosphosulfate synthase: PAPSS2, PAPSS1.
- Acetaldehyde <=> Acetate. Acetaldehyde + NAD+ + H2O <=> Acetate + NADH + H+ (R00710, EC 1.2.1.3). Catalysed by aldehyde dehydrogenase (NAD+): ALDH2 (104558972), ALDH3A2 (104561355); aldehyde dehydrogenase family 9 member A1: ALDH9A1 (104560212); aldehyde dehydrogenase family 7 member A1: ALDH7A1 (104562101).
- Ethylene oxide <=> Ethylene glycol. Ethylene oxide + H2O <=> Ethylene glycol (R05842, EC 3.3.2.10). Catalysed by soluble epoxide hydrolase / lipid-phosphate phosphatase: EPHX2 (104561767).
- Glycolate <=> Glyoxylate. Glycolate + NADP+ <=> Glyoxylate + NADPH + H+ (R00465, EC 1.1.1.79). Catalysed by glyoxylate/hydroxypyruvate reductase: GRHPR.
- Glycolate <=> Glyoxylate. Glycolate + Oxygen <=> Glyoxylate + Hydrogen peroxide (R00475, EC 1.1.3.15). Catalysed by (S)-2-hydroxy-acid oxidase: HAO2 (104558362), HAO1 (104563796).
- Succinate <=> Succinyl-CoA. ITP + Succinate + CoA <=> IDP + Orthophosphate + Succinyl-CoA (R00727, EC 6.2.1.4). Catalysed by succinyl-CoA synthetase alpha subunit: SUCLG1 (104550337); succinyl-CoA synthetase beta subunit: SUCLG2 (104553600), SUCLA2 (104559632).
- Fumarate + Acetoacetate <=> 4-Fumarylacetoacetate. Acetoacetate + Fumarate <=> 4-Fumarylacetoacetate + H2O (R01364, EC 3.7.1.2). Catalysed by fumarylacetoacetase: FAH (104550125).
- Pyruvate <=> Phosphoenolpyruvate. ATP + Pyruvate <=> ADP + Phosphoenolpyruvate (R00200, EC 2.7.1.40). Catalysed by pyruvate kinase: PKM (104551468).
- Pyruvate <=> Acetyl-CoA. Pyruvate + CoA + NAD+ <=> Acetyl-CoA + CO2 + NADH + H+ (R00209, EC 1.2.1.104). Catalysed by pyruvate dehydrogenase E1 component subunit alpha: PDHA1 (104553287); pyruvate dehydrogenase E1 component subunit beta: PDHB (104559478); dihydrolipoyl dehydrogenase: DLD (104558886); pyruvate dehydrogenase E2 component (dihydrolipoyllysine-residue acetyltransferase): DLAT (104554594).
- Succinate semialdehyde <=> Succinate. Succinate semialdehyde + NAD+ + H2O <=> Succinate + NADH + H+ (R00713, EC 1.2.1.24). Catalysed by succinate-semialdehyde dehydrogenase: ALDH5A1 (104552632).
- Oxaloacetate <=> Phosphoenolpyruvate. GTP + Oxaloacetate <=> GDP + Phosphoenolpyruvate + CO2 (R00431, EC 4.1.1.32). Catalysed by phosphoenolpyruvate carboxykinase (GTP): PCK1 (104559914).
- Oxaloacetate <=> Phosphoenolpyruvate. ITP + Oxaloacetate <=> IDP + Phosphoenolpyruvate + CO2 (R00726, EC 4.1.1.32). Catalysed by phosphoenolpyruvate carboxykinase (GTP): PCK1.
- L-Glutamate <=> 2-Oxoglutarate. L-Glutamate + NAD+ + H2O <=> 2-Oxoglutarate + Ammonia + NADH + H+ (R00243, EC 1.4.1.3). Catalysed by glutamate dehydrogenase (NAD(P)+): GLUD1.
- 2-Oxoglutarate <=> Succinyl-CoA. 2-Oxoglutarate + CoA + NAD+ <=> Succinyl-CoA + CO2 + NADH + H+ (R08549, EC 1.2.1.105). Catalysed by 2-oxoglutarate dehydrogenase E1 component: 104550654, OGDHL (104559043); dihydrolipoyl dehydrogenase: DLD; 2-oxoglutarate dehydrogenase E2 component (dihydrolipoamide succinyltransferase): DLST (104549655).
- L-Glutamate <=> 4-Aminobutanoate. L-Glutamate <=> 4-Aminobutanoate + CO2 (R00261, EC 4.1.1.15). Catalysed by glutamate decarboxylase: GAD1 (104549313), GAD2 (104550439).
- 4-Aminobutanoate <=> Succinate semialdehyde. 4-Aminobutanoate + 2-Oxoglutarate <=> Succinate semialdehyde + L-Glutamate (R01648, EC 2.6.1.19). Catalysed by 4-aminobutyrate aminotransferase / (S)-3-amino-2-methylpropionate transaminase: ABAT (104562125).
- L-Glutamate <=> L-Glutamyl-tRNA(Glu). tRNA(Glu) + L-Glutamate + ATP <=> L-Glutamyl-tRNA(Glu) + Diphosphate + AMP (R05578, EC 6.1.1.17). Catalysed by glutamyl-tRNA synthetase: EARS2 (104559625); bifunctional glutamyl/prolyl-tRNA synthetase: EPRS1 (104563639).
- Porphobilinogen <=> Hydroxymethylbilane. 4 Porphobilinogen + H2O <=> Hydroxymethylbilane + 4 Ammonia (R00084, EC 2.5.1.61). Catalysed by hydroxymethylbilane synthase: HMBS (104563630).
- Isocitrate <=> 2-Oxoglutarate. Isocitrate + NAD+ <=> 2-Oxoglutarate + CO2 + NADH + H+ (R00709, EC 1.1.1.41). Catalysed by isocitrate dehydrogenase (NAD+): IDH3A (104550984), 104560944.
- D-Ribose 5-phosphate <=> 5-Phospho-alpha-D-ribose 1-diphosphate. ATP + D-Ribose 5-phosphate <=> AMP + 5-Phospho-alpha-D-ribose 1-diphosphate (R01049, EC 2.7.6.1). Catalysed by ribose-phosphate pyrophosphokinase: PRPS1 (104550606), PRPS2 (104557384).
- L-Pipecolate <=> (S)-2,3,4,5-Tetrahydropyridine-2-carboxylate. L-Pipecolate + Oxygen <=> (S)-2,3,4,5-Tetrahydropyridine-2-carboxylate + Hydrogen peroxide (R02204, EC 1.5.3.7). Catalysed by sarcosine oxidase / L-pipecolate oxidase: PIPOX (104557480).
- L-2-Aminoadipate 6-semialdehyde <=> L-2-Aminoadipate. L-2-Aminoadipate 6-semialdehyde + NAD+ + H2O <=> L-2-Aminoadipate + NADH + H+ (R03102, EC 1.2.1.31). Catalysed by aldehyde dehydrogenase family 7 member A1: ALDH7A1.
- L-2-Aminoadipate 6-semialdehyde <=> L-2-Aminoadipate. L-2-Aminoadipate 6-semialdehyde + NADP+ + H2O <=> L-2-Aminoadipate + NADPH + H+ (R03103, EC 1.2.1.31). Catalysed by aldehyde dehydrogenase family 7 member A1: ALDH7A1.
- L-Serine <=> 5,10-Methylenetetrahydromethanopterin. L-Serine + 5,6,7,8-Tetrahydromethanopterin <=> 5,10-Methylenetetrahydromethanopterin + Glycine + H2O (R09099, EC 2.1.2.1). Catalysed by glycine hydroxymethyltransferase: SHMT1.
- 2-Phospho-D-glycerate <=> 3-Phospho-D-glycerate (R01518, EC 5.4.2.11). Catalysed by 2,3-bisphosphoglycerate-dependent phosphoglycerate mutase: PGAM1 (104557532); bisphosphoglycerate/phosphoglycerate mutase: BPGM (104551983).
- alpha-D-Glucose 6-phosphate <=> beta-D-Fructose 6-phosphate (R02740, EC 5.3.1.9). Catalysed by glucose-6-phosphate isomerase: GPI.
- Homogentisate <=> 4-Maleylacetoacetate. Homogentisate + Oxygen <=> 4-Maleylacetoacetate (R02519, EC 1.13.11.5). Catalysed by homogentisate 1,2-dioxygenase: HGD (104556600).
- 4-Maleylacetoacetate <=> 4-Fumarylacetoacetate (R03181, EC 5.2.1.2). Catalysed by maleylacetoacetate isomerase: GSTZ1 (104554667).
- 3-Fumarylpyruvate <=> Fumarate + Pyruvate. 3-Fumarylpyruvate + H2O <=> Fumarate + Pyruvate (R01085, EC 3.7.1.5). Catalysed by acylpyruvate hydrolase: FAHD1 (104563057).
- Gentisate aldehyde <=> 2,5-Dihydroxybenzoate. 2,5-Dihydroxybenzoate + Hydrogen peroxide <=> Gentisate aldehyde + Oxygen + H2O (R02657, EC 1.2.3.1). Catalysed by aldehyde oxidase: AOX1 (104551760).
- S-(Hydroxymethyl)glutathione <=> S-Formylglutathione. S-(Hydroxymethyl)glutathione + NAD+ <=> S-Formylglutathione + NADH + H+ (R06983, EC 1.1.1.284). Catalysed by S-(hydroxymethyl)glutathione dehydrogenase / alcohol dehydrogenase: ADH5 (104551388).
- S-Formylglutathione <=> Formate. S-Formylglutathione + H2O <=> Formate + Glutathione (R00527, EC 3.1.2.12). Catalysed by S-formylglutathione hydrolase: ESD (104554745).
- 5-Methyltetrahydrofolate <=> 5,10-Methylenetetrahydrofolate. 5-Methyltetrahydrofolate + NADP+ <=> 5,10-Methylenetetrahydrofolate + NADPH + H+ (R01224, EC 1.5.1.53). Catalysed by methylenetetrahydrofolate reductase (NADPH): MTHFR (104554865).
- D-Gluconic acid <=> 6-Phospho-D-gluconate. ATP + D-Gluconic acid <=> ADP + 6-Phospho-D-gluconate (R01737, EC 2.7.1.12). Catalysed by gluconokinase: IDNK (104554295).
- Xanthine <=> Urate. Xanthine + NAD+ + H2O <=> Urate + NADH + H+ (R02103, EC 1.17.1.4). Catalysed by xanthine dehydrogenase/oxidase: XDH (104556222).
- Urate <=> 5-Hydroxyisourate. Urate + Oxygen + H2O <=> 5-Hydroxyisourate + Hydrogen peroxide (R02106, EC 1.7.3.3). Catalysed by urate oxidase: 104553163.
- Ammonia <=> L-Glutamine. ATP + L-Glutamate + Ammonia <=> ADP + Orthophosphate + L-Glutamine (R00253, EC 6.3.1.2). Catalysed by glutamine synthetase: 104549786, GLUL (104558466).
- 1,3,7-Trimethyluric acid <=> 3,6,8-Trimethylallantoin. 1,3,7-Trimethyluric acid + Oxygen + 2 H2O <=> 3,6,8-Trimethylallantoin + CO2 + Hydrogen peroxide (R07981, EC 1.7.3.3). Catalysed by urate oxidase: 104553163.
- 3'-Phosphoadenylyl sulfate <=> Adenylyl sulfate. 3'-Phosphoadenylyl sulfate + H2O <=> Adenylyl sulfate + Orthophosphate (R00508, EC 3.1.3.7). Catalysed by 3'(2'), 5'-bisphosphate nucleotidase: BPNT1 (104560098); Golgi-resident PAP phosphatase: BPNT2 (104551146).
- Hydrogen sulfide <=> S-Sulfanylglutathione. Hydrogen sulfide + Glutathione + Quinone <=> S-Sulfanylglutathione + Hydroquinone (R11929, EC 1.8.5.8). Catalysed by eukaryotic sulfide quinone oxidoreductase: SQOR (104549507).
- Methanethiol <=> Hydrogen sulfide. Methanethiol + Oxygen + H2O <=> Hydrogen sulfide + Formaldehyde + Hydrogen peroxide (R01851, EC 1.8.3.4). Catalysed by methanethiol oxidase: 104556276, 104563972.
- Thiosulfate <=> Sulfite. Thiosulfate + Cyanide ion <=> Sulfite + Thiocyanate (R01931, EC 2.8.1.1). Catalysed by thiosulfate/3-mercaptopyruvate sulfurtransferase: MPST (104557107), TST (104560063).
- D-Glucose 1-phosphate <=> UDP-glucose. UTP + D-Glucose 1-phosphate <=> Diphosphate + UDP-glucose (R00289, EC 2.7.7.9). Catalysed by UTP--glucose-1-phosphate uridylyltransferase: UGP2 (104563495).
- UDP-glucose <=> UDP-glucuronate. UDP-glucose + H2O + 2 NAD+ <=> UDP-glucuronate + 2 NADH + 2 H+ (R00286, EC 1.1.1.22). Catalysed by UDPglucose 6-dehydrogenase: UGDH (104550407).
- O-Phospho-L-serine <=> L-Serine. O-Phospho-L-serine + H2O <=> L-Serine + Orthophosphate (R00582, EC 3.1.3.3). Catalysed by phosphoserine phosphatase: PSPH (104552080).
- Ethanol <=> Acetaldehyde. Ethanol + NADP+ <=> Acetaldehyde + NADPH + H+ (R00746, EC 1.1.1.2). Catalysed by alcohol dehydrogenase (NADP+): AKR1A1 (104558928).
- Ethanol <=> Acetaldehyde. Ethanol + NAD+ <=> Acetaldehyde + NADH + H+ (R00754, EC 1.1.1.1). Catalysed by S-(hydroxymethyl)glutathione dehydrogenase / alcohol dehydrogenase: ADH5.
- D-Fructose 1-phosphate <=> Glycerone phosphate. D-Fructose 1-phosphate <=> Glycerone phosphate + D-Glyceraldehyde (R02568, EC 4.1.2.13). Catalysed by fructose-bisphosphate aldolase, class I: ALDOC, ALDOB.
- alpha-D-Glucose <=> beta-D-Glucose (R01602, EC 5.1.3.3). Catalysed by aldose 1-epimerase: GALM (104550135).
- D-Glucono-1,5-lactone <=> D-Gluconic acid. D-Glucono-1,5-lactone + H2O <=> D-Gluconic acid (R01519, EC 3.1.1.17). Catalysed by gluconolactonase: RGN (104550640), 104551565.
- beta-D-Glucose <=> beta-D-Glucose 6-phosphate. ATP + beta-D-Glucose <=> ADP + beta-D-Glucose 6-phosphate (R01600, EC 2.7.1.1). Catalysed by hexokinase: HK1 (104550342), 104554508, 104562947.
- beta-D-Glucose <=> beta-D-Glucose 6-phosphate. beta-D-Glucose + ADP <=> beta-D-Glucose 6-phosphate + AMP (R09086, EC 2.7.1.147). Catalysed by ADP-dependent glucokinase: ADPGK (104563681).
- alpha-D-Glucose <=> alpha-D-Glucose 6-phosphate. ATP + alpha-D-Glucose <=> ADP + alpha-D-Glucose 6-phosphate (R01786, EC 2.7.1.1). Catalysed by hexokinase: HK1, 104554508, 104562947.
- alpha-D-Glucose <=> alpha-D-Glucose 6-phosphate. alpha-D-Glucose + ADP <=> alpha-D-Glucose 6-phosphate + AMP (R09085, EC 2.7.1.147). Catalysed by ADP-dependent glucokinase: ADPGK.
- D-Glucose 1-phosphate <=> alpha-D-Glucose 6-phosphate (R00959, EC 5.4.2.2). Catalysed by phosphoglucomutase: PGM1 (104560778); phosphoglucomutase / phosphopentomutase: PGM2 (104557696).
- Butanoyl-CoA <=> Crotonoyl-CoA. Butanoyl-CoA + FAD <=> FADH2 + Crotonoyl-CoA (R01175, EC 1.3.8.1). Catalysed by butyryl-CoA dehydrogenase: ACADS (104564010).
- Benzoyl phosphate <=> Benzoate. Benzoyl phosphate + H2O <=> Benzoate + Orthophosphate (R01421, EC 3.6.1.7). Catalysed by acylphosphatase: ACYP1 (104550368), ACYP2 (104556089).
- Pyridoxal <=> 4-Pyridoxate. Pyridoxal + Oxygen + H2O <=> 4-Pyridoxate + Hydrogen peroxide (R01709, EC 1.2.3.1). Catalysed by aldehyde oxidase: AOX1.
- Pyridoxamine <=> Pyridoxal. Pyridoxamine + H2O + Oxygen <=> Pyridoxal + Ammonia + Hydrogen peroxide (R01710, EC 1.4.3.5). Catalysed by pyridoxamine 5'-phosphate oxidase: PNPO (104559161).
- Pyridoxine <=> Pyridoxal. Pyridoxine + Oxygen <=> Pyridoxal + Hydrogen peroxide (R01711, EC 1.4.3.5). Catalysed by pyridoxamine 5'-phosphate oxidase: PNPO.
- (S)-Lactate <=> Pyruvate. (S)-Lactate + NAD+ <=> Pyruvate + NADH + H+ (R00703, EC 1.1.1.27). Catalysed by L-lactate dehydrogenase: LDHA (104551158), LDHB (104562802).
- epsilon-Caprolactone <=> 6-Hydroxyhexanoic acid. epsilon-Caprolactone + H2O <=> 6-Hydroxyhexanoic acid (R03751, EC 3.1.1.17). Catalysed by gluconolactonase: RGN, 104551565.
- 6-Hydroxyhexanoic acid <=> Adipate semialdehyde. 6-Hydroxyhexanoic acid + NADP+ <=> Adipate semialdehyde + NADPH + H+ (R05231, EC 1.1.1.2). Catalysed by alcohol dehydrogenase (NADP+): AKR1A1.
- 3-Hydroxy-3-(4-methylpent-3-en-1-yl)glutaryl-CoA <=> 7-Methyl-3-oxo-6-octenoyl-CoA. 3-Hydroxy-3-(4-methylpent-3-en-1-yl)glutaryl-CoA <=> 7-Methyl-3-oxo-6-octenoyl-CoA + Acetate (R08090, EC 4.1.3.4). Catalysed by hydroxymethylglutaryl-CoA lyase: HMGCL (104549789).
- 3-Hydroxy-5-methylhex-4-enoyl-CoA <=> 5-Methyl-3-oxo-4-hexenoyl-CoA. 3-Hydroxy-5-methylhex-4-enoyl-CoA + NAD+ <=> 5-Methyl-3-oxo-4-hexenoyl-CoA + NADH + H+ (R08094, EC 1.1.1.35). Catalysed by 3-hydroxyacyl-CoA dehydrogenase: HADH.
- O-Phospho-L-serine <=> 3-Phosphonooxypyruvate. O-Phospho-L-serine + 2-Oxoglutarate <=> 3-Phosphonooxypyruvate + L-Glutamate (R04173, EC 2.6.1.52). Catalysed by phosphoserine aminotransferase: PSAT1 (104556648).
- Chloroacetaldehyde <=> Chloroacetic acid. Chloroacetaldehyde + NAD+ + H2O <=> Chloroacetic acid + NADH + H+ (R05286, EC 1.2.1.3). Catalysed by aldehyde dehydrogenase (NAD+): ALDH2, ALDH3A2.
- trans-3-Chloro-2-propene-1-ol <=> trans-3-Chloroallyl aldehyde. trans-3-Chloro-2-propene-1-ol + NAD+ <=> trans-3-Chloroallyl aldehyde + NADH + H+ (R05233, EC 1.1.1.1). Catalysed by S-(hydroxymethyl)glutathione dehydrogenase / alcohol dehydrogenase: ADH5.
- trans-3-Chloroallyl aldehyde <=> trans-3-Chloroacrylic acid. trans-3-Chloroallyl aldehyde + H2O <=> trans-3-Chloroacrylic acid + 2 H+ (R05237, EC 1.2.1.3). Catalysed by aldehyde dehydrogenase (NAD+): ALDH2, ALDH3A2.
- cis-3-Chloro-2-propene-1-ol <=> cis-3-Chloroallyl aldehyde. cis-3-Chloro-2-propene-1-ol + NAD+ <=> cis-3-Chloroallyl aldehyde + NADH + H+ (R05234, EC 1.1.1.1). Catalysed by S-(hydroxymethyl)glutathione dehydrogenase / alcohol dehydrogenase: ADH5.
- cis-3-Chloroallyl aldehyde <=> cis-3-Chloroacrylic acid. cis-3-Chloroallyl aldehyde + H2O <=> cis-3-Chloroacrylic acid + 2 H+ (R05238, EC 1.2.1.3). Catalysed by aldehyde dehydrogenase (NAD+): ALDH2, ALDH3A2.
- 1-Hydroxymethylnaphthalene <=> 1-Naphthaldehyde. 1-Hydroxymethylnaphthalene + NAD+ <=> 1-Naphthaldehyde + NADH + H+ (R06917, EC 1.1.1.1). Catalysed by S-(hydroxymethyl)glutathione dehydrogenase / alcohol dehydrogenase: ADH5.
- (2-Naphthyl)methanol <=> 2-Naphthaldehyde. (2-Naphthyl)methanol + NAD+ <=> 2-Naphthaldehyde + NADH + H+ (R06927, EC 1.1.1.1). Catalysed by S-(hydroxymethyl)glutathione dehydrogenase / alcohol dehydrogenase: ADH5.
- 2,4-Diamino-6-nitrotoluene <=> 4-Acetamido-2-amino-6-nitrotoluene. 2,4-Diamino-6-nitrotoluene + Acetyl-CoA <=> 4-Acetamido-2-amino-6-nitrotoluene + CoA (R08036, EC 2.3.1.5). Catalysed by arylamine N-acetyltransferase: 104559015, 104559016, 104559018.
- Citronellyl-CoA <=> Geranoyl-CoA. Citronellyl-CoA + Acceptor <=> Geranoyl-CoA + Reduced acceptor (R08089, EC 1.3.99.-). Catalysed by citronellyl-CoA dehydrogenase: 104553535.

Other genes on the map:
- AMACR (104562448): alpha-methylacyl-CoA racemase [K01796; EC 5.1.99.4]

Name of this pathway: Microbial metabolism in diverse environments - Colius striatus (speckled mousebird)
KEGG pathway csti01120
Class: Pathway map

Modules complete in this genome:
- Pentose phosphate pathway (Pentose phosphate cycle) (M00004)
- Pentose phosphate pathway, oxidative phase, glucose-6P => ribulose-5P (M00006)
- Pentose phosphate pathway, non-oxidative phase, fructose-6P => ribose-5P (M00007)
